Pathway: Peptidoglycan biosynthesis - Acinetobacter baumannii AC29
KEGG pathway abw00550
Organism: Acinetobacter baumannii AC29 (Prokaryotes > Bacteria > other Gammaproteobacteria > Acinetobacter)
Projected from a reference pathway through KEGG orthologs, so not all of it need apply to this organism.
Class: Metabolism > Glycan biosynthesis and metabolism

Peptidoglycan is a macromolecule made of long aminosugar strands cross-linked by short peptides. It forms the cell wall in bacteria surrounding the cytoplasmic membrane. The glycan strands are typically comprised of repeating N-acetylglucosamine (GlcNAc) and N-acetylmuramic acid (MurNAc) disaccharides. Each MurNAc is linked to a peptide of three to five amino acid residues. Disaccharide subunits are first assembled on the cytoplasmic side of the bacterial membrane on a polyisoprenoid anchor (lipid I and II). Polymerization of disaccharide subunits by transglycosylases and cross-linking of glycan strands by transpeptidases occur on the other side of the membrane. Bacterial cell wall biosynthesis inhibitors form a major class of antibiotics.

Reactions
UDP-N-acetyl-alpha-D-glucosamine => UDP-N-acetyl-3-(1-carboxyvinyl)-D-glucosamine. Phosphoenolpyruvate + UDP-N-acetyl-alpha-D-glucosamine <=> UDP-N-acetyl-3-(1-carboxyvinyl)-D-glucosamine + Orthophosphate (R00660, EC 2.5.1.7). Catalysed by UDP-N-acetylglucosamine 1-carboxyvinyltransferase: BL01_18875.
UDP-N-acetyl-3-(1-carboxyvinyl)-D-glucosamine => UDP-N-acetylmuramate. UDP-N-acetylmuramate + NAD+ <=> UDP-N-acetyl-3-(1-carboxyvinyl)-D-glucosamine + NADH + H+ (R03191, EC 1.3.1.98). Catalysed by UDP-N-acetylmuramate dehydrogenase: BL01_03455.
UDP-N-acetylmuramate => UDP-N-acetylmuramoyl-L-alanine. ATP + UDP-N-acetylmuramate + L-Alanine <=> ADP + Orthophosphate + UDP-N-acetylmuramoyl-L-alanine (R03193, EC 6.3.2.8). Catalysed by UDP-N-acetylmuramate--alanine ligase: murC (BL01_07235).
UDP-N-acetylmuramoyl-L-alanine => UDP-N-acetylmuramoyl-L-alanyl-D-glutamate. ATP + UDP-N-acetylmuramoyl-L-alanine + D-Glutamate <=> ADP + Orthophosphate + UDP-N-acetylmuramoyl-L-alanyl-D-glutamate (R02783, EC 6.3.2.9). Catalysed by UDP-N-acetylmuramoylalanine--D-glutamate ligase: murD (BL01_17755).
UDP-N-acetylmuramoyl-L-alanyl-gamma-D-glutamyl-L-lysine + D-Alanyl-D-alanine => UDPMurNAc(oyl-L-Ala-D-gamma-Glu-L-Lys-D-Ala-D-Ala). ATP + UDP-N-acetylmuramoyl-L-alanyl-gamma-D-glutamyl-L-lysine + D-Alanyl-D-alanine <=> ADP + Orthophosphate + UDPMurNAc(oyl-L-Ala-D-gamma-Glu-L-Lys-D-Ala-D-Ala) (R04573, EC 6.3.2.10). Catalysed by UDP-N-acetylmuramoyl-tripeptide--D-alanyl-D-alanine ligase: BL01_10145.
UDPMurNAc(oyl-L-Ala-D-gamma-Glu-L-Lys-D-Ala-D-Ala) + di-trans,poly-cis-Undecaprenyl phosphate => MurAc(oyl-L-Ala-D-gamma-Glu-L-Lys-D-Ala-D-Ala)-diphospho-undecaprenol. UDPMurNAc(oyl-L-Ala-D-gamma-Glu-L-Lys-D-Ala-D-Ala) + di-trans,poly-cis-Undecaprenyl phosphate <=> UMP + MurAc(oyl-L-Ala-D-gamma-Glu-L-Lys-D-Ala-D-Ala)-diphospho-undecaprenol (R05629, EC 2.7.8.13). Catalysed by phospho-N-acetylmuramoyl-pentapeptide-transferase: BL01_10150.
MurAc(oyl-L-Ala-D-gamma-Glu-L-Lys-D-Ala-D-Ala)-diphospho-undecaprenol => Undecaprenyl-diphospho-N-acetylmuramoyl-(N-acetylglucosamine)-L-alanyl-gamma-D-glutamyl-L-lysyl-D-alanyl-D-alanine. MurAc(oyl-L-Ala-D-gamma-Glu-L-Lys-D-Ala-D-Ala)-diphospho-undecaprenol + UDP-N-acetyl-alpha-D-glucosamine <=> Undecaprenyl-diphospho-N-acetylmuramoyl-(N-acetylglucosamine)-L-alanyl-gamma-D-glutamyl-L-lysyl-D-alanyl-D-alanine + UDP (R05662, EC 2.4.1.227). Catalysed by UDP-N-acetylglucosamine--N-acetylmuramyl-(pentapeptide) pyrophosphoryl-undecaprenol N-acetylglucosamine transferase: murG (BL01_07230).
UDP-N-acetylmuramoyl-L-alanyl-D-glutamate => UDP-N-acetylmuramoyl-L-alanyl-gamma-D-glutamyl-meso-2,6-diaminopimelate. ATP + UDP-N-acetylmuramoyl-L-alanyl-D-glutamate + meso-2,6-Diaminoheptanedioate <=> ADP + Orthophosphate + UDP-N-acetylmuramoyl-L-alanyl-gamma-D-glutamyl-meso-2,6-diaminopimelate (R02788, EC 6.3.2.13). Catalysed by UDP-N-acetylmuramoyl-L-alanyl-D-glutamate--2,6-diaminopimelate ligase: BL01_10140.
UDP-N-acetylmuramoyl-L-alanyl-gamma-D-glutamyl-meso-2,6-diaminopimelate + D-Alanyl-D-alanine => UDP-N-acetylmuramoyl-L-alanyl-D-glutamyl-6-carboxy-L-lysyl-D-alanyl-D-alanine. ATP + UDP-N-acetylmuramoyl-L-alanyl-gamma-D-glutamyl-meso-2,6-diaminopimelate + D-Alanyl-D-alanine <=> ADP + Orthophosphate + UDP-N-acetylmuramoyl-L-alanyl-D-glutamyl-6-carboxy-L-lysyl-D-alanyl-D-alanine (R04617, EC 6.3.2.10). Catalysed by UDP-N-acetylmuramoyl-tripeptide--D-alanyl-D-alanine ligase: BL01_10145.
UDP-N-acetylmuramoyl-L-alanyl-D-glutamyl-6-carboxy-L-lysyl-D-alanyl-D-alanine + di-trans,poly-cis-Undecaprenyl phosphate => Undecaprenyl-diphospho-N-acetylmuramoyl-L-alanyl-D-glutamyl-meso-2,6-diaminopimeloyl-D-alanyl-D-alanine. UDP-N-acetylmuramoyl-L-alanyl-D-glutamyl-6-carboxy-L-lysyl-D-alanyl-D-alanine + di-trans,poly-cis-Undecaprenyl phosphate <=> UMP + Undecaprenyl-diphospho-N-acetylmuramoyl-L-alanyl-D-glutamyl-meso-2,6-diaminopimeloyl-D-alanyl-D-alanine (R05630, EC 2.7.8.13). Catalysed by phospho-N-acetylmuramoyl-pentapeptide-transferase: BL01_10150.
Undecaprenyl-diphospho-N-acetylmuramoyl-L-alanyl-D-glutamyl-meso-2,6-diaminopimeloyl-D-alanyl-D-alanine => Undecaprenyl-diphospho-N-acetylmuramoyl-(N-acetylglucosamine)-L-alanyl-D-glutamyl-meso-2,6-diaminopimeloyl-D-alanyl-D-alanine. Undecaprenyl-diphospho-N-acetylmuramoyl-L-alanyl-D-glutamyl-meso-2,6-diaminopimeloyl-D-alanyl-D-alanine + UDP-N-acetyl-alpha-D-glucosamine <=> Undecaprenyl-diphospho-N-acetylmuramoyl-(N-acetylglucosamine)-L-alanyl-D-glutamyl-meso-2,6-diaminopimeloyl-D-alanyl-D-alanine + UDP (R05032, EC 2.4.1.227). Catalysed by UDP-N-acetylglucosamine--N-acetylmuramyl-(pentapeptide) pyrophosphoryl-undecaprenol N-acetylglucosamine transferase: murG.
UDP-N-acetyl-3-(1-carboxyvinyl)-D-glucosamine => UDP-N-acetylmuramate. UDP-N-acetylmuramate + NADP+ <=> UDP-N-acetyl-3-(1-carboxyvinyl)-D-glucosamine + NADPH + H+ (R03192, EC 1.3.1.98). Catalysed by UDP-N-acetylmuramate dehydrogenase: BL01_03455.
D-Alanine <=> D-Alanyl-D-alanine. ATP + 2 D-Alanine <=> ADP + Orthophosphate + D-Alanyl-D-alanine (R01150, EC 6.3.2.4). Catalysed by D-alanine-D-alanine ligase: BL01_07240.
trans,trans-Farnesyl diphosphate => di-trans,poly-cis-Undecaprenyl diphosphate. trans,trans-Farnesyl diphosphate + 8 Isopentenyl diphosphate <=> di-trans,poly-cis-Undecaprenyl diphosphate + 8 Diphosphate (R06447, EC 2.5.1.31). Catalysed by undecaprenyl diphosphate synthase: BL01_04345.
di-trans,poly-cis-Undecaprenyl diphosphate => di-trans,poly-cis-Undecaprenyl phosphate. di-trans,poly-cis-Undecaprenyl diphosphate + H2O <=> di-trans,poly-cis-Undecaprenyl phosphate + Orthophosphate (R05627, EC 3.6.1.27). Catalysed by undecaprenyl-diphosphatase: BL01_05410; undecaprenyl-diphosphatase: BL01_17045, BL01_14935.

Other genes on the map
BL01_11655: peptidoglycan transglycosylase [K03814; EC 2.4.99.28]
BL01_10165: penicillin-binding protein [K05366; EC 2.4.99.28, 3.4.16.4]
BL01_09140: penicillin-binding protein [K05365; EC 2.4.99.28, 3.4.16.4]
BL01_14215: penicillin-binding protein [K05515; EC 3.4.16.4]
BL01_10135: peptide ABC transporter permease [K03587; EC 3.4.16.4]
BL01_05015: D-alanyl-D-alanine carboxypeptidase [K07258; EC 3.4.16.4]
BL01_06405: D-alanyl-D-alanine carboxypeptidase [K07258; EC 3.4.16.4]
